A KEGG organism pathway
Organism: Nocardiopsis sp. M1B1
The steps and any description are KEGG's general ones. This genome's genes are matched to them by orthology.
Only part of this genome's gene assignments is listed here.

Reactions
dTMP => dTDP. ATP + dTMP <=> ADP + dTDP (R02094, EC 2.7.4.9). Catalysed by dTMP kinase: tmk (ACSTA4_02595).
Xanthosine 5'-phosphate => GMP. ATP + Xanthosine 5'-phosphate + Ammonia <=> AMP + Diphosphate + GMP (R01230, EC 6.3.5.2). Catalysed by GMP synthase (glutamine-hydrolysing): guaA (ACSTA4_25145).
Xanthosine 5'-phosphate => GMP. ATP + Xanthosine 5'-phosphate + L-Glutamine + H2O <=> AMP + Diphosphate + GMP + L-Glutamate (R01231, EC 6.3.5.2). Catalysed by GMP synthase (glutamine-hydrolysing): guaA.
Hypoxanthine => IMP. IMP + Diphosphate <=> Hypoxanthine + 5-Phospho-alpha-D-ribose 1-diphosphate (R01132, EC 2.4.2.8). Catalysed by hypoxanthine phosphoribosyltransferase: hpt (ACSTA4_02670).
Guanine => GMP. GMP + Diphosphate <=> Guanine + 5-Phospho-alpha-D-ribose 1-diphosphate (R01229, EC 2.4.2.8). Catalysed by hypoxanthine phosphoribosyltransferase: hpt.
dUMP => dUDP. ATP + dUMP <=> ADP + dUDP (R02098, EC 2.7.4.9). Catalysed by dTMP kinase: tmk.
Xanthine => Xanthosine 5'-phosphate. Xanthosine 5'-phosphate + Diphosphate <=> Xanthine + 5-Phospho-alpha-D-ribose 1-diphosphate (R02142, EC 2.4.2.8). Catalysed by hypoxanthine phosphoribosyltransferase: hpt.

Name of this pathway: Nucleotide metabolism - Nocardiopsis sp. M1B1
KEGG pathway nocm01232
Class: Pathway map
